One subsystem of AC (cumbof/muODE), a genome-scale metabolic model of an organism or community that the file does not name: 5 reactions and 2 genes.

1. acetyl-CoA:L-serine O-acetyltransferase, EC 2.3.1.30
   Acetyl-CoA + L-Serine -> CoA + O-Acetyl-L-serine  (cytosol)
   Genes: CP102254_1_2249
   KEGG R00586; MetaNetX MNXR104275

2. O3-Acetyl-L-serine acetate-lyase (adding hydrogen sulfide), EC 2.5.1.47
   O-Acetyl-L-serine + H2S2O3 <-> H+ + Acetate + S-sulfocysteine  (cytosol)
   Genes: CP102254_1_1448
   KEGG R03132; MetaNetX MNXR95415

3. Glutathione:protein-disulfide oxidoreductase, EC 1.8.4.2
   2 GSH + Insulin <-> Oxidized glutathione + Insulin dithiol  (cytosol)

4. Glutathione:protein-disulfide oxidoreductase, EC 1.8.4.2
   Oxidized glutathione + Protein dithiol <-> 2 GSH + Protein disulfide  (cytosol)
   KEGG R03915; MetaNetX MNXR100445

5. glutaredoxin reductase, EC 1.8.4.2
   2 GSH + glutaredoxin (oxidized) <-> Oxidized glutathione + glutaredoxin (reduced)  (cytosol)

Genes: CP102254_1_2249, CP102254_1_1448

Subsystem: L-cysteine biosynthesis VII (from S-sulfo-L-cysteine)